Metabolic pathways - Alteromonas sp. Mac1 (part 5 of 8)
KEGG pathway ale01100
Organism: Alteromonas sp. Mac1 (Prokaryotes > Bacteria > other Gammaproteobacteria > Alteromonas)
Derived from the reference map by orthology, which does not show that the pathway is active here.

Pyrimidine degradation, uracil => beta-alanine, thymine => 3-aminoisobutanoate (module M00046, partly present)
6) (R)-3-Ureidoisobutyrate <=> (R)-3-Amino-2-methylpropanoate. (R)-3-Ureidoisobutyrate + H2O <=> (R)-3-Amino-2-methylpropanoate + CO2 + Ammonia (R04666, EC 3.5.1.6). Catalysed by beta-ureidopropionase / N-carbamoyl-L-amino-acid hydrolase: AV939_00785.

ADP-LDmanHep biosynthesis, sedoheptulose-7P => ADP-LDmanHep (module M00064, partly present)
1) Sedoheptulose 7-phosphate <=> D-glycero-beta-D-manno-Heptose 7-phosphate (R05645, EC 5.3.1.28). Catalysed by D-sedoheptulose 7-phosphate isomerase: AV939_15680.
2) D-glycero-beta-D-manno-Heptose 7-phosphate <=> D-glycero-beta-D-manno-Heptose 1,7-bisphosphate. ATP + D-glycero-beta-D-manno-Heptose 7-phosphate <=> ADP + D-glycero-beta-D-manno-Heptose 1,7-bisphosphate (R05646, EC 2.7.1.167). Catalysed by D-beta-D-heptose 7-phosphate kinase / D-beta-D-heptose 1-phosphate adenosyltransferase: AV939_13875.
3) D-glycero-beta-D-manno-Heptose 1,7-bisphosphate <=> D-glycero-beta-D-manno-Heptose 1-phosphate. D-glycero-beta-D-manno-Heptose 1,7-bisphosphate + H2O <=> D-glycero-beta-D-manno-Heptose 1-phosphate + Orthophosphate (R05647, EC 3.1.3.82). Catalysed by D-glycero-D-manno-heptose 1,7-bisphosphate phosphatase: AV939_10455.
4) D-glycero-beta-D-manno-Heptose 1-phosphate <=> ADP-D-glycero-beta-D-manno-heptose. ATP + D-glycero-beta-D-manno-Heptose 1-phosphate <=> Diphosphate + ADP-D-glycero-beta-D-manno-heptose (R05644, EC 2.7.7.70). Catalysed by D-beta-D-heptose 7-phosphate kinase / D-beta-D-heptose 1-phosphate adenosyltransferase: AV939_13875.
5) ADP-D-glycero-beta-D-manno-heptose <=> ADP-L-glycero-beta-D-manno-heptose. Reaction R05176. No gene is listed for this step.

Purine degradation, xanthine => urea (module M00546, partly present)
1) Xanthine <=> Urate. Reaction R02103 (AV939_12310, AV939_12315, AV939_07740, AV939_07745, AV939_12320), as in step 7 of module M00958.
2) Urate <=> 5-Hydroxyisourate. Reaction R02106 or R09514. No gene is listed for this step.
3) 5-Hydroxyisourate <=> 5-Hydroxy-2-oxo-4-ureido-2,5-dihydro-1H-imidazole-5-carboxylate. 5-Hydroxyisourate + H2O <=> 5-Hydroxy-2-oxo-4-ureido-2,5-dihydro-1H-imidazole-5-carboxylate (R06601, EC 3.5.2.17). Catalysed by 5-hydroxyisourate hydrolase: AV939_07760.
4) 5-Hydroxy-2-oxo-4-ureido-2,5-dihydro-1H-imidazole-5-carboxylate <=> (S)-Allantoin. 5-Hydroxy-2-oxo-4-ureido-2,5-dihydro-1H-imidazole-5-carboxylate <=> (S)-Allantoin + CO2 (R06604, EC 4.1.1.97). Catalysed by 2-oxo-4-hydroxy-4-carboxy-5-ureidoimidazoline decarboxylase: AV939_07755.
5) (S)-Allantoin <=> Allantoate. (S)-Allantoin + H2O <=> Allantoate (R02425, EC 3.5.2.5). Catalysed by allantoinase: AV939_07730.
6) Allantoate <=> Urea. Reaction R02422. No gene is listed for this step.

Galacturonate degradation, bacteria, galacturonate => pyruvate + glyceraldehyde-3P (module M00631, partly present)
1) D-Galacturonate <=> D-Tagaturonate (R01983, EC 5.3.1.12). Catalysed by glucuronate isomerase: AV939_11840.
2) D-Tagaturonate <=> D-Altronate. Reaction R02555. No gene is listed for this step.
3) D-Altronate <=> 2-Dehydro-3-deoxy-D-gluconate. D-Altronate <=> 2-Dehydro-3-deoxy-D-gluconate + H2O (R01540, EC 4.2.1.7). Catalysed by altronate hydrolase: AV939_11835.
4) 2-Dehydro-3-deoxy-D-gluconate <=> 2-Dehydro-3-deoxy-6-phospho-D-gluconate. Reaction R01541 (AV939_11850, AV939_16650), as in step 4 of module M00061.
5) 2-Dehydro-3-deoxy-6-phospho-D-gluconate <=> Pyruvate + D-Glyceraldehyde 3-phosphate. Reaction R05605 (AV939_11685, AV939_16645), as in step 5 of module M00061.

Arginine succinyltransferase pathway, arginine => glutamate (module M00879, partly present)
1) L-Arginine <=> N2-Succinyl-L-arginine. Succinyl-CoA + L-Arginine <=> CoA + N2-Succinyl-L-arginine (R00832, EC 2.3.1.109). Catalysed by arginine N-succinyltransferase: AV939_02035.
2) N2-Succinyl-L-arginine <=> N2-Succinyl-L-ornithine. N2-Succinyl-L-arginine + 2 H2O <=> N2-Succinyl-L-ornithine + CO2 + 2 Ammonia (R04189, EC 3.5.3.23). Catalysed by succinylarginine dihydrolase: AV939_07135.
3) N2-Succinyl-L-ornithine <=> N-Succinyl-L-glutamate 5-semialdehyde. Reaction R04217. No gene is listed for this step.
4) N-Succinyl-L-glutamate 5-semialdehyde <=> N-Succinyl-L-glutamate. N-Succinyl-L-glutamate 5-semialdehyde + NAD+ + H2O <=> N-Succinyl-L-glutamate + NADH + H+ (R05049, EC 1.2.1.71). Catalysed by succinylglutamic semialdehyde dehydrogenase: astD (AV939_02030).
5) N-Succinyl-L-glutamate <=> L-Glutamate. N-Succinyl-L-glutamate + H2O <=> L-Glutamate + Succinate (R00411, EC 3.5.1.96). Catalysed by succinylglutamate desuccinylase: AV939_07870.

Ornithine-ammonia cycle (module M00978, partly present)
1) Ammonia <=> L-Glutamine. ATP + L-Glutamate + Ammonia <=> ADP + Orthophosphate + L-Glutamine (R00253, EC 6.3.1.2). Catalysed by glutamine synthetase: glnA (AV939_16040).
2) L-Glutamine <=> Carbamoyl phosphate. Reaction R00575 (carB, AV939_08155), as in step 1 of module M00051.
3) Carbamoyl phosphate <=> L-Citrulline. Carbamoyl phosphate + L-Ornithine <=> Orthophosphate + L-Citrulline (R01398, EC 2.1.3.3). Catalysed by ornithine carbamoyltransferase: AV939_02190.
4) L-Citrulline <=> N-(L-Arginino)succinate. ATP + L-Citrulline + L-Aspartate <=> AMP + Diphosphate + N-(L-Arginino)succinate (R01954, EC 6.3.4.5). Catalysed by argininosuccinate synthase: AV939_02185.
5) N-(L-Arginino)succinate <=> L-Arginine. Reaction R01086. No gene is listed for this step.
6) L-Arginine <=> CO2 + Ammonia. Reaction R13308. No gene is listed for this step.

GDP-D-Rha4N biosynthesis, Fru-6P => GDP-D-Rha4N (module M01006, partly present)
1) D-Fructose 6-phosphate <=> D-Mannose 6-phosphate. Reaction R00772. No gene is listed for this step.
2) D-Mannose 6-phosphate <=> D-Mannose 1-phosphate (R01818, EC 5.4.2.8). Catalysed by phosphomannomutase: AV939_10660.
3) D-Mannose 1-phosphate <=> GDP-mannose. GTP + D-Mannose 1-phosphate <=> Diphosphate + GDP-mannose (R00885, EC 2.7.7.13). Catalysed by mannose-1-phosphate guanylyltransferase: cpsB (AV939_17540).
4) GDP-mannose <=> GDP-4-dehydro-6-deoxy-D-mannose. GDP-mannose <=> GDP-4-dehydro-6-deoxy-D-mannose + H2O (R00888, EC 4.2.1.47). Catalysed by GDPmannose 4,6-dehydratase: AV939_10110.
5) GDP-4-dehydro-6-deoxy-D-mannose <=> GDP-4-amino-4,6-dideoxy-alpha-D-mannose. GDP-4-amino-4,6-dideoxy-alpha-D-mannose + 2-Oxoglutarate <=> GDP-4-dehydro-6-deoxy-D-mannose + L-Glutamate (R10460, EC 2.6.1.102). Catalysed by perosamine synthetase: AV939_10105.

Phenylalanine biosynthesis, chorismate => phenylpyruvate => phenylalanine (module M00024, partly present)
1) Chorismate <=> Prephenate (R01715, EC 5.4.99.5). Catalysed by chorismate mutase / prephenate dehydratase: pheA (AV939_08910); chorismate mutase / prephenate dehydrogenase: tyrA (AV939_08920).
2) Prephenate <=> Phenylpyruvate. Prephenate <=> Phenylpyruvate + H2O + CO2 (R01373, EC 4.2.1.51). Catalysed by chorismate mutase / prephenate dehydratase: pheA.
3) Phenylpyruvate <=> L-Phenylalanine. L-Phenylalanine + 2-Oxoglutarate <=> Phenylpyruvate + L-Glutamate (R00694, EC 2.6.1.1, 2.6.1.9). Catalysed by aspartate aminotransferase: AV939_06180; histidinol-phosphate aminotransferase: AV939_11445, AV939_12735, AV939_16720.

GABA (gamma-Aminobutyrate) shunt (module M00027, partly present)
1) L-Glutamate <=> 4-Aminobutanoate. L-Glutamate <=> 4-Aminobutanoate + CO2 (R00261, EC 4.1.1.15). Catalysed by glutamate decarboxylase: AV939_17990.
2) 4-Aminobutanoate <=> Succinate semialdehyde. Reaction R01648 or R10178. No gene is listed for this step.
3) Succinate semialdehyde <=> Succinate. Succinate semialdehyde + NAD+ + H2O <=> Succinate + NADH + H+ (R00713, EC 1.2.1.16). Catalysed by succinate-semialdehyde dehydrogenase / glutarate-semialdehyde dehydrogenase: AV939_19355. Alternatively: Succinate semialdehyde + NADP+ + H2O <=> Succinate + NADPH + H+ (R00714, EC 1.2.1.16, 1.2.1.79). Catalysed by succinate-semialdehyde dehydrogenase / glutarate-semialdehyde dehydrogenase: AV939_19355.

C1-unit interconversion, prokaryotes (module M00140, partly present)
1) Tetrahydrofolate <=> 5,10-Methylenetetrahydrofolate. Reaction R00945 (glyA), as in step 6 of module M00532.
2) 5,10-Methylenetetrahydrofolate <=> 5,10-Methenyltetrahydrofolate. 5,10-Methylenetetrahydrofolate + NADP+ <=> 5,10-Methenyltetrahydrofolate + NADPH (R01220, EC 1.5.1.5). Catalysed by methylenetetrahydrofolate dehydrogenase (NADP+) / methenyltetrahydrofolate cyclohydrolase: AV939_13420.
3) 5,10-Methenyltetrahydrofolate <=> 10-Formyltetrahydrofolate. 5,10-Methenyltetrahydrofolate + H2O <=> 10-Formyltetrahydrofolate + H+ (R01655, EC 3.5.4.9). Catalysed by methylenetetrahydrofolate dehydrogenase (NADP+) / methenyltetrahydrofolate cyclohydrolase: AV939_13420.
4) 10-Formyltetrahydrofolate <=> Tetrahydrofolate. Reaction R00943. No gene is listed for this step.

Isoleucine biosynthesis, pyruvate => 2-oxobutanoate (module M00535, partly present)
1) Pyruvate <=> (R)-2-Methylmalate. Reaction R07399. No gene is listed for this step.
2) (R)-2-Methylmalate <=> 2-Methylmaleate. (R)-2-Methylmalate <=> 2-Methylmaleate + H2O (R03896, EC 4.2.1.35). Catalysed by 3-isopropylmalate/(R)-2-methylmalate dehydratase large subunit: AV939_04725, AV939_14585; 3-isopropylmalate/(R)-2-methylmalate dehydratase small subunit: leuD.
3) 2-Methylmaleate <=> D-erythro-3-Methylmalate. 2-Methylmaleate + H2O <=> D-erythro-3-Methylmalate (R03898, EC 4.2.1.35). Catalysed by 3-isopropylmalate/(R)-2-methylmalate dehydratase large subunit: AV939_04725, AV939_14585; 3-isopropylmalate/(R)-2-methylmalate dehydratase small subunit: leuD.
4) D-erythro-3-Methylmalate <=> 2-Oxobutanoate. 2-Oxobutanoate + CO2 + NADH + H+ <=> D-erythro-3-Methylmalate + NAD+ (R00994, EC 1.1.1.85). Catalysed by 3-isopropylmalate dehydrogenase: AV939_04730.

Thiamine salvage pathway, HMP/HET => TMP (module M00899, partly present)
1) 5-(2-Hydroxyethyl)-4-methylthiazole <=> 4-Methyl-5-(2-phosphooxyethyl)thiazole. Reaction R04448. No gene is listed for this step.
2) New starting compound: 4-Amino-5-hydroxymethyl-2-methylpyrimidine <=> 4-Amino-2-methyl-5-(phosphooxymethyl)pyrimidine. ATP + 4-Amino-5-hydroxymethyl-2-methylpyrimidine <=> ADP + 4-Amino-2-methyl-5-(phosphooxymethyl)pyrimidine (R03471, EC 2.7.1.49). Catalysed by hydroxymethylpyrimidine kinase / phosphomethylpyrimidine kinase / thiamine-phosphate diphosphorylase: AV939_00715.
3) 4-Amino-2-methyl-5-(phosphooxymethyl)pyrimidine <=> 4-Amino-5-hydroxymethyl-2-methylpyrimidine diphosphate. Reaction R04509 (AV939_00715), as in step 7 of module M00127.
4) 4-Amino-5-hydroxymethyl-2-methylpyrimidine diphosphate + 4-Methyl-5-(2-phosphooxyethyl)thiazole <=> Thiamin monophosphate. 4-Amino-5-hydroxymethyl-2-methylpyrimidine diphosphate + 4-Methyl-5-(2-phosphooxyethyl)thiazole <=> Diphosphate + Thiamin monophosphate (R03223, EC 2.5.1.3). Catalysed by hydroxymethylpyrimidine kinase / phosphomethylpyrimidine kinase / thiamine-phosphate diphosphorylase: AV939_00715.

C10-C20 isoprenoid biosynthesis, bacteria (module M00364, partly present)
1) Dimethylallyl diphosphate + Isopentenyl diphosphate <=> Geranyl diphosphate. Dimethylallyl diphosphate + Isopentenyl diphosphate <=> Diphosphate + Geranyl diphosphate (R01658, EC 2.5.1.1). Catalysed by farnesyl diphosphate synthase: AV939_13055.
2) Geranyl diphosphate + Isopentenyl diphosphate <=> trans,trans-Farnesyl diphosphate. Geranyl diphosphate + Isopentenyl diphosphate <=> Diphosphate + trans,trans-Farnesyl diphosphate (R02003, EC 2.5.1.10). Catalysed by farnesyl diphosphate synthase: AV939_13055.
3) trans,trans-Farnesyl diphosphate + Isopentenyl diphosphate <=> Geranylgeranyl diphosphate. Reaction R02061. No gene is listed for this step.

Methionine degradation (module M00035, partly present)
1) L-Methionine <=> S-Adenosyl-L-methionine. Orthophosphate + Diphosphate + S-Adenosyl-L-methionine <=> ATP + L-Methionine + H2O (R00177, EC 2.5.1.6). Catalysed by S-adenosylmethionine synthetase: AV939_04320.
2) S-Adenosyl-L-methionine <=> S-Adenosyl-L-homocysteine. Reaction R04858. No gene is listed for this step.
3) S-Adenosyl-L-homocysteine <=> L-Homocysteine. S-Adenosyl-L-homocysteine + H2O <=> Adenosine + L-Homocysteine (R00192, EC 3.13.2.1). Catalysed by adenosylhomocysteinase: AV939_16265.
4) L-Serine + L-Homocysteine <=> L-Cystathionine. Reaction R01290. No gene is listed for this step.

Acylglycerol degradation (module M00098, partly present)
1) Triacylglycerol <=> 1,2-Diacyl-sn-glycerol. Triacylglycerol + H2O <=> 1,2-Diacyl-sn-glycerol + Fatty acid (R02250, EC 3.1.1.3). Catalysed by triacylglycerol lipase: AV939_18325; TAG lipase / steryl ester hydrolase / phospholipase A2 / LPA acyltransferase: AV939_12565.
2) 1,2-Diacyl-sn-glycerol <=> 1-Acylglycerol. 1,2-Diacyl-sn-glycerol + H2O <=> 1-Acylglycerol + Fatty acid (R02687, EC 3.1.1.3). Catalysed by triacylglycerol lipase: AV939_18325; TAG lipase / steryl ester hydrolase / phospholipase A2 / LPA acyltransferase: AV939_12565.
3) 1-Acylglycerol <=> Glycerol. Reaction R01351. No gene is listed for this step.

Assimilatory nitrate reduction, nitrate => ammonia (module M00531, partly present)
1) Nitrate <=> Nitrite. Nitrite + Acceptor + H2O <=> Nitrate + Reduced acceptor (R00798, EC 1.7.99.-). Catalysed by assimilatory nitrate reductase catalytic subunit: AV939_03610.
2) Nitrite <=> Ammonia. Ammonia + 3 NAD+ + 2 H2O <=> Nitrite + 3 NADH + 3 H+ (R00787, EC 1.7.1.15). Catalysed by nitrite reductase (NADH) large subunit: AV939_03600; nitrite reductase (NADH) small subunit: AV939_03605.

GDP-DDmanHep biosynthesis, sedoheptulose-7P => GDP-DDmanHep (module M01028, partly present)
1) Sedoheptulose 7-phosphate <=> D-glycero-alpha-D-manno-Heptose 7-phosphate (R09769, EC 5.3.1.28). Catalysed by D-sedoheptulose 7-phosphate isomerase: AV939_15680.
2) D-glycero-alpha-D-manno-Heptose 7-phosphate <=> D-glycero-alpha-D-manno-Heptose 1,7-bisphosphate. Reaction R09770. No gene is listed for this step.
3) D-glycero-alpha-D-manno-Heptose 1,7-bisphosphate <=> D-glycero-alpha-D-manno-Heptose 1-phosphate. D-glycero-alpha-D-manno-Heptose 1,7-bisphosphate + H2O <=> D-glycero-alpha-D-manno-Heptose 1-phosphate + Orthophosphate (R09771, EC 3.1.3.83). Catalysed by D-glycero-D-manno-heptose 1,7-bisphosphate phosphatase: AV939_10455.
4) D-glycero-alpha-D-manno-Heptose 1-phosphate <=> GDP-D-glycero-alpha-D-manno-heptose. Reaction R09772. No gene is listed for this step.

Further reactions
* 3-Hydroxypropionyl-CoA <=> Propenoyl-CoA. 3-Hydroxypropionyl-CoA <=> Propenoyl-CoA + H2O (R03045, EC 4.2.1.17). Catalysed by 3-hydroxyacyl-CoA dehydrogenase / enoyl-CoA hydratase / 3-hydroxybutyryl-CoA epimerase: fadJ; 3-hydroxyacyl-CoA dehydrogenase / enoyl-CoA hydratase / 3-hydroxybutyryl-CoA epimerase / enoyl-CoA isomerase: fadB.
* (S)-Methylmalonyl-CoA <=> (R)-Methylmalonyl-CoA. (R)-Methylmalonyl-CoA <=> (S)-Methylmalonyl-CoA (R02765, EC 5.1.99.1). Catalysed by methylmalonyl-CoA/ethylmalonyl-CoA epimerase: AV939_14625.
* 3-Oxo-OPC8-CoA <=> OPC6-CoA. OPC6-CoA + Acetyl-CoA <=> CoA + 3-Oxo-OPC8-CoA (R07891, EC 2.3.1.16). Catalysed by acetyl-CoA acyltransferase: AV939_02815, fadA, AV939_09070.
* 3-Oxo-OPC6-CoA <=> OPC4-CoA. OPC4-CoA + Acetyl-CoA <=> CoA + 3-Oxo-OPC6-CoA (R07895, EC 2.3.1.16). Catalysed by acetyl-CoA acyltransferase: AV939_02815, fadA, AV939_09070.
* 3-Oxo-OPC4-CoA <=> (+)-7-Isojasmonic acid CoA. (+)-7-Isojasmonic acid CoA + Acetyl-CoA <=> CoA + 3-Oxo-OPC4-CoA (R07899, EC 2.3.1.16). Catalysed by acetyl-CoA acyltransferase: AV939_02815, fadA, AV939_09070.
* (2S)-Ethylmalonyl-CoA <=> (2R)-Ethylmalonyl-CoA (R09979, EC 5.1.99.1). Catalysed by methylmalonyl-CoA/ethylmalonyl-CoA epimerase: AV939_14625.
* 2-Oxoglutarate <=> L-Glutamate. L-Glutamate + NADP+ + H2O <=> 2-Oxoglutarate + Ammonia + NADPH + H+ (R00248, EC 1.4.1.13). Catalysed by glutamate synthase (NADPH) large chain: gltB (AV939_15820); glutamate synthase (NADPH) small chain: AV939_15825.
* 5'-Methylthioadenosine <=> 5-Methylthio-D-ribose. 5'-Methylthioadenosine + H2O <=> Adenine + 5-Methylthio-D-ribose (R01401, EC 3.2.2.9). Catalysed by adenosylhomocysteine nucleosidase: AV939_11720, AV939_15875.
* 5'-Methylthioadenosine <=> S-Methyl-5-thio-D-ribose 1-phosphate. 5'-Methylthioadenosine + Orthophosphate <=> Adenine + S-Methyl-5-thio-D-ribose 1-phosphate (R01402, EC 2.4.2.28). Catalysed by purine-nucleoside/S-methyl-5'-thioadenosine phosphorylase / adenosine deaminase: AV939_12985.
* (S)-3-Hydroxy-3-methylglutaryl-CoA <=> (R)-Mevalonate. (R)-Mevalonate + CoA + 2 NADP+ <=> (S)-3-Hydroxy-3-methylglutaryl-CoA + 2 NADPH + 2 H+ (R02082, EC 1.1.1.34). Catalysed by hydroxymethylglutaryl-CoA reductase (NADPH): AV939_17795, AV939_18075.
* trans-Anhydromevalonate 5-phosphate <=> Isopentenyl phosphate. trans-Anhydromevalonate 5-phosphate <=> Isopentenyl phosphate + CO2 (R12895, EC 4.1.1.126). Catalysed by flavin prenyltransferase: AV939_01115.
* 5-Oxopentanoate <=> Glutarate. 5-Oxopentanoate + NAD+ + H2O <=> Glutarate + NADH + H+ (R02401, EC 1.2.1.20). Catalysed by succinate-semialdehyde dehydrogenase / glutarate-semialdehyde dehydrogenase: AV939_19355.
* L-Lysine <=> D-Lysine (R00460, EC 5.1.1.10). Catalysed by amino-acid racemase: AV939_19495.
* (R)-2-Hydroxyglutarate <=> 2-Oxoglutarate (R13036, EC 1.1.-.-). Catalysed by (R)-2-hydroxyglutarate dehydrogenase: AV939_06755.
* D-Glycerate <=> 2-Phospho-D-glycerate. D-Glycerate + ATP <=> 2-Phospho-D-glycerate + ADP (R08572, EC 2.7.1.165). Catalysed by glycerate 2-kinase: AV939_15780.
* Uridine <=> alpha-D-Ribose 1-phosphate. Uridine + Orthophosphate <=> Uracil + alpha-D-Ribose 1-phosphate (R01876, EC 2.4.2.2). Catalysed by purine/pyrimidine-nucleoside phosphorylase: AV939_06760.
* Demethylmenaquinol <=> Menaquinol. Demethylmenaquinol + S-Adenosyl-L-methionine <=> Menaquinol + S-Adenosyl-L-homocysteine (R09736, EC 2.1.1.163). Catalysed by demethylmenaquinone methyltransferase / 2-methoxy-6-polyprenyl-1,4-benzoquinol methylase: ubiE.
* D-Xylulose <=> D-Xylulose 5-phosphate. ATP + D-Xylulose <=> ADP + D-Xylulose 5-phosphate (R01639, EC 2.7.1.17). Catalysed by xylulokinase: AV939_04450.
* Cob(II)yrinate a,c diamide <=> Adenosyl cobyrinate a,c diamide. 2 ATP + 2 Cob(II)yrinate a,c diamide + [Reduced NADPH---hemoprotein reductase] <=> 2 Triphosphate + 2 Adenosyl cobyrinate a,c diamide + [Oxidized NADPH---hemoprotein reductase] (R12184, EC 2.5.1.17). Catalysed by cob(I)alamin adenosyltransferase: AV939_07420.
* Adenosyl cobyrinate hexaamide <=> Adenosyl cobinamide. ATP + Adenosyl cobyrinate hexaamide + (R)-1-Aminopropan-2-ol <=> ADP + Orthophosphate + Adenosyl cobinamide (R07302, EC 6.3.1.10). Catalysed by adenosylcobinamide-phosphate synthase: AV939_15880.
* Adenosyl cobyrinate hexaamide <=> Adenosyl cobinamide phosphate. Adenosyl cobyrinate hexaamide + D-1-Aminopropan-2-ol O-phosphate + ATP <=> Adenosyl cobinamide phosphate + ADP + Orthophosphate (R06529, EC 6.3.1.10). Catalysed by adenosylcobinamide-phosphate synthase: AV939_15880.
* trans-Cinnamate <=> cis-3-(3-Carboxyethenyl)-3,5-cyclohexadiene-1,2-diol. trans-Cinnamate + Oxygen + NADH + H+ <=> cis-3-(3-Carboxyethenyl)-3,5-cyclohexadiene-1,2-diol + NAD+ (R06783, EC 1.14.12.19). Catalysed by 3-phenylpropionate/trans-cinnamate dioxygenase ferredoxin reductase component: AV939_03305.
* 5-Carboxy-2-pentenoyl-CoA <=> (3S)-3-Hydroxyadipyl-CoA. 5-Carboxy-2-pentenoyl-CoA + H2O <=> (3S)-3-Hydroxyadipyl-CoA (R06942, EC 4.2.1.17). Catalysed by 3-hydroxyacyl-CoA dehydrogenase / enoyl-CoA hydratase / 3-hydroxybutyryl-CoA epimerase: fadJ; 3-hydroxyacyl-CoA dehydrogenase / enoyl-CoA hydratase / 3-hydroxybutyryl-CoA epimerase / enoyl-CoA isomerase: fadB.
* (3S)-3-Hydroxyadipyl-CoA <=> 3-Oxoadipyl-CoA. (3S)-3-Hydroxyadipyl-CoA + NAD+ <=> 3-Oxoadipyl-CoA + NADH + H+ (R06941, EC 1.1.1.35). Catalysed by 3-hydroxyacyl-CoA dehydrogenase / enoyl-CoA hydratase / 3-hydroxybutyryl-CoA epimerase: fadJ; 3-hydroxyacyl-CoA dehydrogenase / enoyl-CoA hydratase / 3-hydroxybutyryl-CoA epimerase / enoyl-CoA isomerase: fadB.
* 3-Oxoadipyl-CoA <=> Succinyl-CoA. Succinyl-CoA + Acetyl-CoA <=> CoA + 3-Oxoadipyl-CoA (R00829, EC 2.3.1.16). Catalysed by acetyl-CoA acyltransferase: AV939_02815, fadA, AV939_09070.
* Coproporphyrin III <=> Fe-coproporphyrin III. Fe-coproporphyrin III + 2 H+ <=> Coproporphyrin III + Fe2+ (R11329, EC 4.99.1.9). Catalysed by protoporphyrin/coproporphyrin ferrochelatase: hemH.
* L-Tryptophan <=> L-Formylkynurenine. L-Tryptophan + Oxygen <=> L-Formylkynurenine (R00678, EC 1.13.11.11). Catalysed by tryptophan 2,3-dioxygenase: AV939_09670.
* Oxaloacetate <=> L-Aspartate. L-Aspartate + 2-Oxoglutarate <=> Oxaloacetate + L-Glutamate (R00355, EC 2.6.1.1). Catalysed by aspartate aminotransferase: AV939_06180.
* Pyruvate <=> L-Alanine. L-Alanine + 2-Oxoglutarate <=> Pyruvate + L-Glutamate (R00258, EC 2.6.1.2). Catalysed by alanine-synthesizing transaminase: AV939_06350.
* Anthraniloyl-CoA <=> 2-Methylquinolin-4-ol. Anthraniloyl-CoA + 2 Malonyl-CoA <=> 2-Methylquinolin-4-ol + 3 CO2 + 3 CoA (R12049, EC 2.3.1.-). Catalysed by acyl carrier protein: AV939_02730, AV939_07005.
* Indoleglycerol phosphate <=> Indole. Indoleglycerol phosphate <=> Indole + D-Glyceraldehyde 3-phosphate (R02340, EC 4.2.1.20). Catalysed by tryptophan synthase alpha chain: AV939_08335; tryptophan synthase beta chain: AV939_08330.
* Acetate <=> Acetyl-CoA. ATP + Acetate + CoA <=> AMP + Diphosphate + Acetyl-CoA (R00235, EC 6.2.1.1). Catalysed by acetyl-CoA synthetase: AV939_17305.
* 5,10-Methylenetetrahydrofolate <=> 5-Methyltetrahydrofolate. 5-Methyltetrahydrofolate + NAD+ <=> 5,10-Methylenetetrahydrofolate + NADH + H+ (R07168, EC 1.5.1.54). Catalysed by methylenetetrahydrofolate reductase (NADH): metF (AV939_17865).
* D-Galactonate <=> 2-Dehydro-3-deoxy-D-galactonate. D-Galactonate <=> 2-Dehydro-3-deoxy-D-galactonate + H2O (R03033, EC 4.2.1.6). Catalysed by galactonate dehydratase: AV939_00585.
* Thiamin monophosphate <=> Thiamine. Thiamin monophosphate + H2O <=> Thiamine + Orthophosphate (R02135, EC 3.1.3.1, 3.1.3.100). Catalysed by alkaline phosphatase: AV939_12265, AV939_12270, AV939_13695; ribosome biogenesis GTPase / thiamine phosphate phosphatase: AV939_02305.
* UDP-N-acetyl-alpha-D-glucosamine <=> UDP-2-acetamido-2,6-dideoxy-beta-L-arabino-hexos-4-ulose. UDP-N-acetyl-alpha-D-glucosamine <=> UDP-2-acetamido-2,6-dideoxy-beta-L-arabino-hexos-4-ulose + H2O (R09697, EC 4.2.1.115). Catalysed by UDP-N-acetylglucosamine 4,6-dehydratase: AV939_10025.
* 2-trans,6-trans-Farnesal <=> Farnesoic acid. 2-trans,6-trans-Farnesal + NAD+ + H2O <=> Farnesoic acid + NADH + H+ (R08146, EC 1.2.1.3). Catalysed by aldehyde dehydrogenase (NAD+): AV939_02485.
* Maleamate <=> Maleic acid. Maleic acid + Ammonia <=> Maleamate + H2O (R03540, EC 3.5.1.107). Catalysed by maleamate amidohydrolase: AV939_14590.
* Starch <=> Maltodextrin. Starch + n H2O <=> (n+1) Maltodextrin (R11261, EC 3.2.1.68). Catalysed by isoamylase: AV939_11660.
* L-Threonine <=> 2-Oxobutanoate. L-Threonine <=> 2-Oxobutanoate + Ammonia (R00996, EC 4.3.1.19). Catalysed by threonine dehydratase: AV939_17050, AV939_19600.
* S-Adenosyl-L-homocysteine <=> S-Ribosyl-L-homocysteine. S-Adenosyl-L-homocysteine + H2O <=> S-Ribosyl-L-homocysteine + Adenine (R00194, EC 3.2.2.9). Catalysed by adenosylhomocysteine nucleosidase: AV939_11720, AV939_15875.
* L-Tryptophan <=> 7-Chloro-L-tryptophan. L-Tryptophan + FADH2 + Cl- + Oxygen + H+ <=> 7-Chloro-L-tryptophan + FAD + 2 H2O (R09570, EC 1.14.19.9). Catalysed by tryptophan 7-halogenase: AV939_01335, AV939_04470, AV939_10600, AV939_19785, AV939_19790.
* Pseudaminic acid <=> CMP-pseudaminic acid. Pseudaminic acid + CTP <=> CMP-pseudaminic acid + Diphosphate (R09843, EC 2.7.7.81). Catalysed by pseudaminic acid cytidylyltransferase: AV939_10035.
* (2R)-3-Sulfolactate <=> 3-Sulfopyruvate. (2R)-3-Sulfolactate + NAD+ <=> 3-Sulfopyruvate + NADH + H+ (R07136, EC 1.1.1.37). Catalysed by malate dehydrogenase: AV939_17180.
* 3-Oxopropanoate <=> Acetyl-CoA. 3-Oxopropanoate + CoA + NAD+ <=> Acetyl-CoA + CO2 + NADH + H+ (R00705, EC 1.2.1.18, 1.2.1.27). Catalysed by malonate-semialdehyde dehydrogenase (acetylating) / methylmalonate-semialdehyde dehydrogenase: AV939_00625, AV939_00780.
* 3-Oxopropanoate <=> Acetyl-CoA. 3-Oxopropanoate + CoA + NADP+ <=> Acetyl-CoA + CO2 + NADPH + H+ (R00706, EC 1.2.1.18). Catalysed by malonate-semialdehyde dehydrogenase (acetylating) / methylmalonate-semialdehyde dehydrogenase: AV939_00625, AV939_00780.
* Reduced FMN <=> FMN. Reduced FMN + NAD+ <=> FMN + NADH + H+ (R05705, EC 1.5.1.41). Catalysed by NAD(P)H-flavin reductase: fre (AV939_17675).
* Acetoacetate <=> (R)-3-Hydroxybutanoate. (R)-3-Hydroxybutanoate + NAD+ <=> Acetoacetate + NADH + H+ (R01361, EC 1.1.1.30). Catalysed by 3-hydroxybutyrate dehydrogenase: AV939_08230.
* 3-Aminopropanal <=> beta-Alanine. 3-Aminopropanal + NAD+ + H2O <=> beta-Alanine + NADH + H+ (R00904, EC 1.2.1.3). Catalysed by aldehyde dehydrogenase (NAD+): AV939_02485.
* 8-Amino-7-(carboxyamino)nonanoate <=> Dethiobiotin. 8-Amino-7-(carboxyamino)nonanoate + ATP <=> Dethiobiotin + ADP + Orthophosphate (R12934, EC 6.3.3.3). Catalysed by dethiobiotin synthetase: AV939_08510.
* UDP-N-acetyl-2-amino-2-deoxy-D-glucuronate <=> UDP-2-acetamido-2-deoxy-alpha-D-ribo-hex-3-uluronate. UDP-N-acetyl-2-amino-2-deoxy-D-glucuronate + NAD+ <=> UDP-2-acetamido-2-deoxy-alpha-D-ribo-hex-3-uluronate + NADH + H+ (R10140, EC 1.1.1.335). Catalysed by UDP-N-acetyl-2-amino-2-deoxyglucuronate dehydrogenase: AV939_14935.
* Decaprenol phosphate + UDP-N-acetyl-D-glucosamine <=> GlcNAc-pyrophosphoryldecaprenol. UDP-N-acetyl-D-glucosamine + Decaprenol phosphate <=> UMP + GlcNAc-pyrophosphoryldecaprenol (R12075, EC 2.7.8.35). Catalysed by UDP-GlcNAc:undecaprenyl-phosphate/decaprenyl-phosphate GlcNAc-1-phosphate transferase: AV939_04895.
* 1D-myo-Inositol 3-phosphate <=> myo-Inositol. 1D-myo-Inositol 3-phosphate + H2O <=> myo-Inositol + Orthophosphate (R01187, EC 3.1.3.25). Catalysed by myo-inositol-1(or 4)-monophosphatase: AV939_13585.
* L-Arginine <=> Agmatine. L-Arginine <=> Agmatine + CO2 (R00566, EC 4.1.1.19). Catalysed by arginine decarboxylase: AV939_19055.
* N4-Acetylaminobutanal <=> 4-Acetamidobutanoate. N4-Acetylaminobutanal + NAD+ + H2O <=> 4-Acetamidobutanoate + NADH + H+ (R05050, EC 1.2.1.3). Catalysed by aldehyde dehydrogenase (NAD+): AV939_02485.
* 6-Phospho-D-gluconate <=> 2-Dehydro-3-deoxy-6-phospho-D-gluconate. 6-Phospho-D-gluconate <=> 2-Dehydro-3-deoxy-6-phospho-D-gluconate + H2O (R02036, EC 4.2.1.12). Catalysed by phosphogluconate dehydratase: AV939_11695.
* (S)-Malate <=> Pyruvate + CO2. (S)-Malate + NADP+ <=> Pyruvate + CO2 + NADPH + H+ (R00216, EC 1.1.1.40). Catalysed by malate dehydrogenase (oxaloacetate-decarboxylating)(NADP+): AV939_17855.
* sn-Glycerol 3-phosphate <=> 1-Acyl-sn-glycerol 3-phosphate. sn-Glycerol 3-phosphate + Acyl-CoA <=> 1-Acyl-sn-glycerol 3-phosphate + CoA (R00851, EC 2.3.1.15). Catalysed by glycerol-3-phosphate O-acyltransferase: AV939_19595.
* 1-Acyl-sn-glycerol 3-phosphate <=> Phosphatidate. Phosphatidate + CoA <=> 1-Acyl-sn-glycerol 3-phosphate + Acyl-CoA (R02241, EC 2.3.1.51). Catalysed by 1-acyl-sn-glycerol-3-phosphate acyltransferase: AV939_16065; TAG lipase / steryl ester hydrolase / phospholipase A2 / LPA acyltransferase: AV939_12565.
* 1,2-Diacyl-sn-glycerol <=> Triacylglycerol. Triacylglycerol + CoA <=> 1,2-Diacyl-sn-glycerol + Acyl-CoA (R02251, EC 2.3.1.20). Catalysed by wax synthase / diacylglycerol O-acyltransferase: AV939_12550.
* 2,5-Dioxopentanoate <=> 2-Oxoglutarate. 2,5-Dioxopentanoate + NADP+ + H2O <=> 2-Oxoglutarate + NADPH + H+ (R00264, EC 1.2.1.3). Catalysed by aldehyde dehydrogenase (NAD+): AV939_02485.
* (S)-1-Pyrroline-5-carboxylate <=> L-Proline. L-Proline + NAD+ <=> (S)-1-Pyrroline-5-carboxylate + NADH + H+ (R01248, EC 1.5.1.2). Catalysed by pyrroline-5-carboxylate reductase: AV939_15475.
* 3-(Methylthio)propanoyl-CoA <=> 3-(Methylthio)acryloyl-CoA. 3-(Methylthio)propanoyl-CoA + Acceptor <=> 3-(Methylthio)acryloyl-CoA + Reduced acceptor (R11130, EC 1.3.99.41). Catalysed by 3-(methylsulfanyl)propanoyl-CoA dehydrogenase: AV939_02810, AV939_03685.
* 1,6-Anhydro-N-acetyl-beta-muramate <=> N-Acetylmuramic acid 6-phosphate. ATP + 1,6-Anhydro-N-acetyl-beta-muramate + H2O <=> ADP + N-Acetylmuramic acid 6-phosphate (R12755, EC 2.7.1.170). Catalysed by anhydro-N-acetylmuramic acid kinase: AV939_15915.
* Prephenate <=> 3-(4-Hydroxyphenyl)pyruvate. Prephenate + NAD+ <=> 3-(4-Hydroxyphenyl)pyruvate + CO2 + NADH + H+ (R01728, EC 1.3.1.12). Catalysed by chorismate mutase / prephenate dehydrogenase: tyrA.
* alpha-D-Glucose 6-phosphate <=> D-Glucose 1-phosphate. D-Glucose 1-phosphate <=> alpha-D-Glucose 6-phosphate (R00959, EC 5.4.2.2). Catalysed by phosphoglucomutase: AV939_07885.
* Pectin <=> Pectate. Pectin + n H2O <=> n Methanol + Pectate (R02362, EC 3.1.1.11). Catalysed by pectinesterase: AV939_11875.
* L-Ornithine <=> D-Ornithine (R00672, EC 5.1.1.10). Catalysed by amino-acid racemase: AV939_19495.
* L-Arogenate <=> L-Phenylalanine. L-Arogenate <=> L-Phenylalanine + H2O + CO2 (R00691, EC 4.2.1.51). Catalysed by chorismate mutase / prephenate dehydratase: pheA.
* Hexadecanoic acid <=> Palmitoyl-CoA. ATP + Hexadecanoic acid + CoA <=> AMP + Palmitoyl-CoA + Diphosphate (R01280, EC 6.2.1.3). Catalysed by long-chain-fatty-acid---CoA ligase: AV939_03910, AV939_11480, AV939_12640.
* D-Ribose 5-phosphate <=> 5-Phospho-alpha-D-ribose 1-diphosphate. ATP + D-Ribose 5-phosphate <=> AMP + 5-Phospho-alpha-D-ribose 1-diphosphate (R01049, EC 2.7.6.1). Catalysed by ribose-phosphate pyrophosphokinase: AV939_08000.
* 2-Oxoadipate <=> Glutaryl-CoA. 2-Oxoadipate + CoA + NAD+ <=> Glutaryl-CoA + CO2 + NADH + H+ (R01933, EC 1.2.1.-). Catalysed by dihydrolipoyl dehydrogenase: AV939_15185; 2-oxoglutarate dehydrogenase E2 component (dihydrolipoamide succinyltransferase): AV939_10620.
* Malonyl-[acyl-carrier protein] + Hexadecanoyl-[acp] <=> 3-Oxostearoyl-[acp]. Hexadecanoyl-[acp] + Malonyl-[acyl-carrier protein] <=> 3-Oxostearoyl-[acp] + Acyl-carrier protein + CO2 (R07762, EC 2.3.1.179, 2.3.1.41). Catalysed by 3-oxoacyl-[acyl-carrier-protein] synthase I: AV939_12440; 3-oxoacyl-[acyl-carrier-protein] synthase II: AV939_07000.
* 3-Oxostearoyl-[acp] <=> (3R)-3-Hydroxyoctadecanoyl-[acyl-carrier protein]. 3-Oxostearoyl-[acp] + NADPH + H+ <=> (3R)-3-Hydroxyoctadecanoyl-[acyl-carrier protein] + NADP+ (R07763, EC 1.1.1.100). Catalysed by 3-oxoacyl-[acyl-carrier protein] reductase: AV939_06860, fabG, AV939_10065, AV939_14090, AV939_16550.
* (3R)-3-Hydroxyoctadecanoyl-[acyl-carrier protein] <=> (2E)-Octadecenoyl-[acp]. (3R)-3-Hydroxyoctadecanoyl-[acyl-carrier protein] <=> (2E)-Octadecenoyl-[acp] + H2O (R07764, EC 2.3.1.-, 4.2.1.-). Catalysed by 3-hydroxyacyl-[acyl-carrier-protein] dehydratase: AV939_05090.
* Retinol <=> Retinal. Retinol + NAD+ <=> Retinal + NADH + H+ (R02124, EC 1.1.1.1). Catalysed by S-(hydroxymethyl)glutathione dehydrogenase / alcohol dehydrogenase: AV939_15560.
